Aspergillus_flavus_NRRL_21882_GCA_002443195.2-O--171.26115694713243 (zoey-rw/soil_microbe_GEMs): Citrate cycle (TCA cycle)
Organism: Aspergillus flavus
4 reactions and 3 genes.
The model file names no subsystems; reactions are grouped by the subsystem or pathway that their identifiers have in BiGG, VMH, KEGG or MetaCyc, so a group may be only a fragment of its pathway.

- (S)-malate + NAD(1-) <-> H+ + NADH(2-) + oxaloacetate(2-) in the cytosol. (S)-malate:NAD+ oxidoreductase (1.1.1.37|1.1.1.299), encoded by RAQ49852.1 or RAQ49750.1.
- (S)-malate + NAD(1-) <-> H+ + NADH(2-) + oxaloacetate(2-) in the mitochondrion. (S)-malate:NAD+ oxidoreductase (1.1.1.37|1.1.1.299), encoded by RAQ49852.1 or RAQ49750.1.
- (S)-malate + NAD(1-) <-> H+ + NADH(2-) + oxaloacetate(2-) in the peroxisome. (S)-malate:NAD+ oxidoreductase (1.1.1.37|1.1.1.299), encoded by RAQ49852.1 or RAQ49750.1.
- ubiquinone-6 + succinate(2-) -> fumarate(2-) + ubiquinol-6 in the mitochondrion. Complex II (1.3.5.1) (EC 1.3.5.4), encoded by RAQ55681.1.

Genes: RAQ49852.1, RAQ49750.1, RAQ55681.1